Triacylglycerol Degradation TG(20:0/18:1(9Z)/20:1(11Z)) (SMP0013505, PW014369)

Organism: Arabidopsis thaliana
Category: Metabolite Pathway / Metabolic

Summary:
In higher plants, the primary seed storage reserve is triacylglycerol rather than carbohydrates. Thus, triacylglycerol degradation is an important pathway from which plants obtain energy for growth. First, triacylglycerol lipase, an enzyme localized to the oil body (storage vacuole) membrane, catalyzes the conversion of a triglyceride into a 1,2-diglyceride. Second, the predicted enzyme diglyceride lipase (coloured orange in the image) is theorized to catalyze the conversion of a 1,2-diglyceride iinto a 2-acylglycerol. Third, a 2-acylglycerol is spontaneously converted into a 1-monoglyceride. Fourth, acylhydrolase catalyzes the conversion of a 1-monoglyceride into glycerol. Fifth, glycerol kinase catalyzes the conversion of glycerol into glycerol 3-phosphate. Sixth, glycerol-3-phosphate dehydrogenase (coloured dark green in the image), localized to the mitochondrial inner membrane, catalyzes the conversion of glycerol 3-phosphate into glycerone phosphate.

Steps:
1. Water + TG(20:0/18:1(9Z)/20:1(11Z)) => Hydrogen Ion + DG(20:0/18:1(9Z)/0:0) + 11Z-Eicosenoic acid; catalysed by triacylglycerol lipase (SDP1); EC 3.1.1.3
2. Water + DG(20:0/18:1(9Z)/0:0) => Arachidic acid + MG(0:0/18:1(9Z)/0:0) + Hydrogen Ion; catalysed by diglyceride lipase (?); EC 3.1.1.34/3.1.1.79
3. MG(0:0/18:1(9Z)/0:0) => MG(18:1(9Z)/0:0/0:0); spontaneous
4. Water + MG(18:1(9Z)/0:0/0:0) => Glycerol + Oleic acid + Hydrogen Ion; catalysed by acylhydrolase (DSEL); EC 3.1.1.23
5. Glycerol + Adenosine triphosphate <=> Adenosine diphosphate + Hydrogen Ion + Glycerol 3-phosphate; catalysed by glycerol kinase (NHO1); EC 2.7.1.30
6. Transport: Glycerol 3-phosphate [Cytosol] => Glycerol 3-phosphate [Mitochondrial Inner Membrane]; transporter: glycerol 3-phosphate transporter (?)
7. Glycerol 3-phosphate + an electron-transfer quinone => Glycerone phosphate + electron-transfer quinol; catalysed by glycerol-3-phosphate dehydrogenase (SDP6); EC 1.1.5.3

Linked pathways:
diacylglycerol and triacylglycerol biosynthesis via TG(20:0/18:1(9Z)/20:1(11Z))

Proteins:
glycerol kinase (NHO1, Q9M8L4); acylhydrolase (DSEL, O49523); glycerol 3-phosphate transporter (?, Z0Z000); glycerol-3-phosphate dehydrogenase (SDP6, Q9SS48); diglyceride lipase (?, Z0Z000); triacylglycerol lipase (SDP1, Q9LZA6)

Metabolites:
11Z-Eicosenoic acid; Adenosine diphosphate; Adenosine triphosphate; Arachidic acid; DG(20:0/18:1(9Z)/0:0); Glycerol; Glycerol 3-phosphate; Glycerone phosphate; Hydrogen Ion; MG(0:0/18:1(9Z)/0:0); MG(18:1(9Z)/0:0/0:0); Oleic acid; TG(20:0/18:1(9Z)/20:1(11Z)); Water; an electron-transfer quinone; electron-transfer quinol

References:
PMID 22303259, PMID 21477884, PMID 14756771, PMID 12586344, PMID 11130712, PMID 27862469, PMID 11130713